Metabolite Repair in Escherichia coli (genome 562.64249)
Subsystem of BiGGr 562_64249, a genome-scale metabolic model of Escherichia coli (genome 562.64249). It holds 8 reactions and 2 genes.
The model file names no subsystems; reactions are grouped by the subsystem or pathway that their identifiers have in BiGG, VMH, KEGG or MetaCyc, so a group may be only a fragment of its pathway.

1. NADPHX dehydratase (NADPHXD)
   ADP(3-) + (S)-NADPHX(4-) → adenosine 5'-monophosphate(2-) + hydron + NADPH(4-) + hydrogenphosphate  (cytosol)
   Genes: PAGKAEPF_03753

2. NADPH hydratase (NADPHHR)
   water + NADPH(4-) → (R)-NADPHX(4-)  (cytosol)
   Genes: PAGKAEPF_01254

3. NADPHX epimerase (NADPHXE)
   (R)-NADPHX(4-) ⇌ (S)-NADPHX(4-)  (cytosol)
   Genes: PAGKAEPF_03753

4. NADPH hydratase (NADPHHS)
   water + NADPH(4-) → (S)-NADPHX(4-)  (cytosol)
   Genes: PAGKAEPF_01254

5. NADH hydratase (NADHHR)
   water + NADH(2-) → (R)-NADHX(2-)  (cytosol)
   Genes: PAGKAEPF_01254

6. NADHX epimerase (NADHXE)
   (S)-NADHX(2-) ⇌ (R)-NADHX(2-)  (cytosol)
   Genes: PAGKAEPF_03753

7. NADHX dehydratase (NADHXD)
   ADP(3-) + (S)-NADHX(2-) → adenosine 5'-monophosphate(2-) + hydron + NADH(2-) + hydrogenphosphate  (cytosol)
   Genes: PAGKAEPF_03753

8. NADH hydratase (NADHHS)
   water + NADH(2-) → (S)-NADHX(2-)  (cytosol)
   Genes: PAGKAEPF_01254

Genes: PAGKAEPF_03753, PAGKAEPF_01254